Path2Models BMID000000140326: Riboflavin metabolism
Organism: Kosmotoga olearia (strain TBF 19.5.1)
10 reactions and 10 genes.
The model assigns no subsystems; reactions are grouped by the KEGG pathway of their KEGG reaction, so a group may be only a fragment of its pathway. Arrows are two-way because the pipeline did not curate directions.

1. ATP:FMN adenylyltransferase (MNXR55426_i), EC 2.7.7.2
   H(+) + ATP + flavin mononucleotide <-> diphosphate(3-) + FAD  (intracellular)
   Genes: Kole_2101 or MetaCyc_GHRV_2155_MONOMER

2. GTP 7,8-8,9-dihydrolase (diphosphate-forming) (MNXR2835_i), EC 3.5.4.25
   3 H2O + GTP <-> 2 H(+) + diphosphate(3-) + formate + 2,5-diamino-4-hydroxy-6-(5-phosphonatoribosylamino)pyrimidine(3-)  (intracellular)
   Genes: Kole_1233 or MetaCyc_GHRV_1261_MONOMER

3. 2,5-Diamino-6-hydroxy-4-(5-phosphoribosylamino)-pyrimidine 2-aminohydrolase (MNXR1583_i), EC 3.5.4.26
   H(+) + H2O + 2,5-diamino-4-hydroxy-6-(5-phosphonatoribosylamino)pyrimidine(3-) <-> NH4(+) + 5-amino-6-(5-phospho-D-ribosylamino)uracil  (intracellular)
   Genes: Kole_1231 or MetaCyc_GHRV_1259_MONOMER

4. 5-amino-6-(5-phosphoribitylamino)uracil:NADP+ 1'-oxidoreductase (MNXR745_i), EC 1.1.1.193
   H(+) + 5-amino-6-(5-phospho-D-ribosylamino)uracil + NADPH <-> 5-amino-6-(5-phospho-D-ribitylamino)uracil + NADP(+)  (intracellular)
   Genes: Kole_1231 or MetaCyc_GHRV_1259_MONOMER

5. R07280 (MNXR4352_i), EC 3.1.3.-
   5-amino-6-(D-ribitylamino)uracil + phosphate <-> 5-amino-6-(5-phospho-D-ribitylamino)uracil + H2O  (intracellular)

6. D-ribulose 5-phosphate formate-lyase (L-3,4-dihydroxybutan-2-one 4-phosphate-forming) (MNXR55201_i), EC 4.1.99.12
   H(+) + 1-deoxy-L-glycero-tetrulose 4-phosphate + formate <-> D-ribulose 5-phosphate(2-)  (intracellular)
   Genes: Kole_1233 or MetaCyc_GHRV_1261_MONOMER

7. ATP:riboflavin 5'-phosphotransferase (MNXR55877_i), EC 2.7.1.26
   H(+) + flavin mononucleotide + ADP <-> riboflavin + ATP  (intracellular)
   Genes: Kole_2101 or MetaCyc_GHRV_2155_MONOMER

8. 6,7-Dimethyl-8-(1-D-ribityl)lumazine:6,7-dimethyl-8-(1-D-ribityl)lumazine 2,3-butanediyltransferase (MNXR4584_i), EC 2.5.1.9
   H(+) + riboflavin + 5-amino-6-(D-ribitylamino)uracil <-> H(+) + 2 6,7-dimethyl-8-(1-D-ribityl)lumazine  (intracellular)
   Genes: Kole_1232 or MetaCyc_GHRV_1260_MONOMER or MetaCyc_GHRV_1262_MONOMER

9. 5-amino-6-(D-ribitylamino)uracil butanedionetransferase (MNXR55878_i), EC 2.5.1.78, 2.5.1.9
   H(+) + 6,7-dimethyl-8-(1-D-ribityl)lumazine + 2 H2O + phosphate <-> H(+) + 1-deoxy-L-glycero-tetrulose 4-phosphate + 5-amino-6-(D-ribitylamino)uracil  (intracellular)
   Genes: Kole_1234 or MetaCyc_GHRV_1262_MONOMER

10. CTP:riboflavin 5'-phosphotransferase (MNXR57281_i), EC 2.7.1.161
   H(+) + CDP + flavin mononucleotide <-> riboflavin + CTP(3-)  (intracellular)
   Genes: Kole_2101

Genes: Kole_1233, MetaCyc_GHRV_1261_MONOMER, Kole_2101, MetaCyc_GHRV_2155_MONOMER, Kole_1231, MetaCyc_GHRV_1259_MONOMER, Kole_1234, MetaCyc_GHRV_1262_MONOMER, Kole_1232, MetaCyc_GHRV_1260_MONOMER